De Novo Triacylglycerol Biosynthesis TG(i-19:0/i-21:0/15:0) (SMP0107248, PW108289)

Organism: Rattus norvegicus
Category: Metabolic

Summary:
A triglyceride (TG, triacylglycerol, TAG, or triacylglyceride) is an ester derived from glycerol and three fatty acids. Triglycerides are the main constituents of body fat in humans and other animals, as well as vegetable fat. They are also present in the blood to enable the bidirectional transference of adipose fat and blood glucose from the liver, and are a major component of human skin oils (Wikipedia). De novo biosynthesis of triglycerides is also known as the phosphatidic acid pathway, and it is mainly associated with the liver and adipose tissue. All membrane-localized enzymes are coloured dark green in the image. First, dihydroxyacetone phosphate (or glycerone phosphate) from glycolysis is used by the cytosolic enzyme glycerol-3-phosphate dehydrogenase [NAD(+)] to synthesize sn-glycerol 3-phosphate. Second, the mitochondrial outer membrane enzyme glycerol-3-phosphate acyltransferase esterifies an acyl-group to the sn-1 position of sn-glycerol 3-phosphate to form 1-acyl-sn-glycerol 3-phosphate (lysophosphatidic acid or LPA). The next three steps are localized to the endoplasmic reticulum membrane. The enzyme 1-acyl-sn-glycerol-3-phosphate acyltransferase converts LPA into phosphatidic acid (1,2-diacyl-sn-glycerol 3-phosphate) by esterifying an acyl-group to the sn-2 position of the glycerol backbone. Next, magnesium-dependent phosphatidate phosphatase catalyzes the conversion of phosphatidic acid into diacylglycerol. Last, the enzyme diacylglycerol O-acyltransferase synthesizes triacylglycerol from diacylglycerol and a fatty acyl-CoA.

Reactions and transport:
1. NADH + Dihydroxyacetone phosphate + Hydrogen Ion => NAD + Glycerol 3-phosphate; enzyme: Glycerol-3-phosphate dehydrogenase [NAD(+)], cytoplasmic (Gpd1l)
2. Isononadecanoyl-CoA + Glycerol 3-phosphate => Coenzyme A + LPA(i-19:0/0:0); enzyme: Glycerol-3-phosphate acyltransferase 2, mitochondrial (Gpat2)
3. Transport: LPA(i-19:0/0:0) [Mitochondrial Outer Membrane] => LPA(i-19:0/0:0) [Endoplasmic Reticulum Membrane]
4. LPA(i-19:0/0:0) + Isoheneicosanoyl-CoA => Coenzyme A + PA(i-19:0/i-21:0); enzyme: 1-acylglycerol-3-phosphate O-acyltransferase 1
5. PA(i-19:0/i-21:0) + Water => DG(i-19:0/i-21:0/0:0) + Phosphate; enzyme: Lipin 2
6. DG(i-19:0/i-21:0/0:0) + Pentadecanoyl-CoA => Coenzyme A + TG(i-19:0/i-21:0/15:0); enzyme: Diacylglycerol O-acyltransferase (Dgat1)

Linked pathways:
Glycolysis via Dihydroxyacetone phosphate

Proteins:
Glycerol-3-phosphate dehydrogenase [NAD(+)] (Gpd1l, D3ZAP9); Glycerol-3-phosphate acyltransferase 2, mitochondrial (Gpat2, D3ZI76); 1-acylglycerol-3-phosphate O-acyltransferase 1; Lipin 2; Diacylglycerol O-acyltransferase 1 (Dgat1, Q9ERM3)

Metabolites:
Coenzyme A; DG(i-19:0/i-21:0/0:0); Dihydroxyacetone phosphate; Glycerol 3-phosphate; Hydrogen Ion; Isoheneicosanoyl-CoA; Isononadecanoyl-CoA; LPA(i-19:0/0:0); NAD; NADH; PA(i-19:0/i-21:0); Pentadecanoyl-CoA; Phosphate; TG(i-19:0/i-21:0/15:0); Water